A KEGG organism pathway
Organism: Bacillus cereus AH187 (Prokaryotes > Bacteria > Bacilli > Bacillus)
Derived from the reference map by orthology, which does not show that the pathway is active here.

[Reaction sequence 1]
(1) L-Glutamate => N-Acetyl-L-glutamate. Acetyl-CoA + L-Glutamate <=> CoA + N-Acetyl-L-glutamate (R00259, EC 2.3.1.1). Catalysed by amino-acid N-acetyltransferase: BCAH187_A0995; glutamate N-acetyltransferase / amino-acid N-acetyltransferase: argJ (BCAH187_A4265).
(2) N-Acetyl-L-glutamate => N-Acetyl-L-glutamate 5-phosphate. ATP + N-Acetyl-L-glutamate <=> ADP + N-Acetyl-L-glutamate 5-phosphate (R02649, EC 2.7.2.8). Catalysed by acetylglutamate kinase: argB (BCAH187_A4264).
(3) N-Acetyl-L-glutamate 5-phosphate => N-Acetyl-L-glutamate 5-semialdehyde. N-Acetyl-L-glutamate 5-semialdehyde + Orthophosphate + NADP+ <=> N-Acetyl-L-glutamate 5-phosphate + NADPH + H+ (R03443, EC 1.2.1.38). Catalysed by N-acetyl-gamma-glutamyl-phosphate reductase: argC (BCAH187_A4266).
(4) N-Acetyl-L-glutamate 5-semialdehyde => N-Acetylornithine. N-Acetylornithine + 2-Oxoglutarate <=> N-Acetyl-L-glutamate 5-semialdehyde + L-Glutamate (R02283, EC 2.6.1.11). Catalysed by acetylornithine/N-succinyldiaminopimelate aminotransferase: BCAH187_A3056, argD (BCAH187_A4263).
(5) N-Acetylornithine => L-Ornithine. N-Acetylornithine + H2O <=> Acetate + L-Ornithine (R00669, EC 3.5.1.16). Catalysed by acetylornithine deacetylase: BCAH187_A2405. Alternatively: N-Acetylornithine + L-Glutamate <=> L-Ornithine + N-Acetyl-L-glutamate (R02282, EC 2.3.1.35). Catalysed by glutamate N-acetyltransferase / amino-acid N-acetyltransferase: argJ.

[Reaction sequence 2]
(1) Carbamoyl phosphate + L-Ornithine => L-Citrulline. Carbamoyl phosphate + L-Ornithine <=> Orthophosphate + L-Citrulline (R01398, EC 2.1.3.3). Catalysed by ornithine carbamoyltransferase: argF (BCAH187_A4262).
(2) L-Citrulline + L-Aspartate => N-(L-Arginino)succinate. ATP + L-Citrulline + L-Aspartate <=> AMP + Diphosphate + N-(L-Arginino)succinate (R01954, EC 6.3.4.5). Catalysed by argininosuccinate synthase: argG (BCAH187_A4764).
(3) N-(L-Arginino)succinate => L-Arginine + Fumarate. N-(L-Arginino)succinate <=> Fumarate + L-Arginine (R01086, EC 4.3.2.1). Catalysed by argininosuccinate lyase: argH1 (BCAH187_A3567), argH (BCAH187_A4763).

[Reaction sequence 3 (genes listed for only part of it)]
(1) Ammonia => L-Glutamine. ATP + L-Glutamate + Ammonia <=> ADP + Orthophosphate + L-Glutamine (R00253, EC 6.3.1.2). Catalysed by glutamine synthetase: glnA (BCAH187_A3754).
(2) L-Glutamine => Carbamoyl phosphate. 2 ATP + L-Glutamine + HCO3- + H2O <=> 2 ADP + Orthophosphate + L-Glutamate + Carbamoyl phosphate (R00575, EC 6.3.5.5). Catalysed by carbamoyl-phosphate synthase large subunit: carB (BCAH187_A3935); carbamoyl-phosphate synthase small subunit: BCAH187_A3936.
(3) Carbamoyl phosphate => L-Citrulline. Reaction R01398 (argF), as in step 1 of reaction sequence 2.
(4) L-Citrulline => N-(L-Arginino)succinate. Reaction R01954 (argG), as in step 2 of reaction sequence 2.
(5) N-(L-Arginino)succinate => L-Arginine. Reaction R01086 (argH1, argH), as in step 3 of reaction sequence 2.
(6) L-Arginine => CO2 + Ammonia. Reaction R13308. No gene is listed for this step.

[Further reactions]
  N-Acetyl-L-citrulline => L-Citrulline. N-Acetyl-L-citrulline + H2O <=> Acetate + L-Citrulline (R09107, EC 3.5.1.16). Catalysed by acetylornithine deacetylase: BCAH187_A2405.
  L-Arginine => L-Ornithine + Urea. L-Arginine + H2O <=> L-Ornithine + Urea (R00551, EC 3.5.3.1). Catalysed by arginase: rocF (BCAH187_A0198).
  L-Glutamate <=> Ammonia. L-Glutamate + NAD+ + H2O <=> 2-Oxoglutarate + Ammonia + NADH + H+ (R00243, EC 1.4.1.2). Catalysed by glutamate dehydrogenase: gudB (BCAH187_A1652).
  L-Arginine <=> L-Citrulline. 2 L-Arginine + 3 Reduced flavodoxin + 4 Oxygen <=> 2 L-Citrulline + 2 Nitric oxide + 3 Oxidized flavodoxin + 4 H2O (R11711, EC 1.14.14.47). Catalysed by nitric-oxide synthase, bacterial: nos (BCAH187_A5626).
  L-Glutamine => Ammonia. L-Glutamine + H2O <=> L-Glutamate + Ammonia (R00256, EC 3.5.1.2, 6.3.5.5). Catalysed by glutaminase: glsA2 (BCAH187_A3171), glsA1 (BCAH187_A0555); carbamoyl-phosphate synthase large subunit: carB; carbamoyl-phosphate synthase small subunit: BCAH187_A3936; phosphoribosylformylglycinamidine synthase subunit PurQ / glutaminase: purQ (BCAH187_A0366).
  2-Oxoglutarate => L-Glutamate. L-Aspartate + 2-Oxoglutarate <=> Oxaloacetate + L-Glutamate (R00355, EC 2.6.1.1). Catalysed by aspartate aminotransferase: aspB (BCAH187_A1712).

[Compounds on the reference map, across all species]
CO2; Ammonia; L-Glutamate; 2-Oxoglutarate; L-Aspartate; L-Arginine; L-Glutamine; L-Ornithine; Urea; Fumarate; Carbamoyl phosphate; L-Citrulline; N-Acetylornithine; N-Acetyl-L-glutamate; Urea-1-carboxylate; N-Acetyl-L-glutamate 5-semialdehyde; N-(L-Arginino)succinate; N-Acetyl-L-glutamate 5-phosphate; N-Acetyl-L-citrulline; LysW-L-glutamate; LysW-L-glutamyl 5-phosphate; LysW-L-glutamate 5-semialdehyde; LysW-L-ornithine

This pathway is Arginine biosynthesis - Bacillus cereus AH187.
KEGG pathway bcr00220
Class: Metabolism > Amino acid metabolism

[Modules complete in this genome]
  Ornithine biosynthesis, glutamate => ornithine (M00028)
  Arginine biosynthesis, ornithine => arginine (M00844)

[Related pathways]
  Citrate cycle (TCA cycle); Pyrimidine metabolism; Alanine, aspartate and glutamate metabolism; Arginine and proline metabolism; D-Amino acid metabolism; Nitrogen metabolism
